One subsystem of Path2Models BMID000000141180, a genome-scale metabolic model of Spirochaeta coccoides (strain ATCC BAA-1237 / DSM 17374 / SPN1): 12 reactions and 12 genes.
The model assigns no subsystems; reactions are grouped by the KEGG pathway of their KEGG reaction, so a group may be only a fragment of its pathway. Arrows are two-way because the pipeline did not curate directions.

reaction | equation | compartment | EC | gene rule | PMID
pyruvate:pyruvate acetaldehydetransferase (decarboxylating) | H(+) + 2 pyruvate <-> CO(2) + 2-acetyllactate | intracellular | 2.2.1.6, 4.1.3.18 | Spico_0320 or Spico_0328 | -
2,3-Dihydroxy-3-methylbutanoate:NADP+ oxidoreductase (isomerizing) | H(+) + 2-acetyllactate + NADPH <-> NADP(+) + 2,3-dihydroxy-3-methylbutanoate | intracellular | 1.1.1.86 | Spico_0321 | -
2,3-Dihydroxy-3-methylbutanoate hydro-lyase | 2,3-dihydroxy-3-methylbutanoate <-> H2O + 3-methyl-2-oxobutanoate | intracellular | 4.2.1.9 | Spico_0327 | -
L-Valine:2-oxoglutarate aminotransferase | 3-methyl-2-oxobutanoate + L-glutamate <-> L-valine zwitterion + 2-oxoglutarate | intracellular | 2.6.1.42, 2.6.1.6 | Spico_1331 or Spico_1617 | -
(R)-Pantoate:NADP+ 2-oxidoreductase | H(+) + NADPH + 2-dehydropantoate <-> NADP(+) + (R)-pantoate | intracellular | 1.1.1.169 | Spico_1085 or Spico_1314 | -
ATP:dephospho-CoA 3'-phosphotransferase | H(+) + CoA + ADP <-> ATP + 3'-dephospho-CoA(2-) | intracellular | 2.7.1.24 | Spico_1343 | -
ATP:pantetheine-4'-phosphate adenylyltransferase | H(+) + ATP + D-pantetheine 4'-phosphate <-> diphosphate(3-) + 3'-dephospho-CoA(2-) | intracellular | 2.7.7.3 | Spico_0517 | -
Dephospho-CoA nucleotidohydrolase | H2O + 3'-dephospho-CoA(2-) <-> 2 H(+) + AMP + D-pantetheine 4'-phosphate | intracellular | 3.6.1.9 | Spico_0517 | -
ATP:pantothenate 4'-phosphotransferase | H(+) + D-pantetheine 4'-phosphate + ADP <-> pantetheine + ATP | intracellular | 2.7.1.33, 2.7.1.34 | Spico_0623 | -
CoA:apo-[acyl-carrier-protein] pantetheinephosphotransferase | CoA + apo-[acyl-carrier protein] <-> adenosine 3',5'-bisphosphate + holo-[acyl-carrier protein] | intracellular | 2.7.8.-, 2.7.8.7 | Spico_1454 | -
ATP:pantothenate 4'-phosphotransferase | H(+) + N-[(R)-4-phosphonatopantothenoyl]-L-cysteinate + ADP <-> ATP + N-[(R)-pantothenoyl]-L-cysteinate | intracellular | 2.7.1.33 | Spico_0623 | -
ATP:pantothenate 4'-phosphotransferase | H(+) + (R)-4'-phosphopantothenate + ADP <-> ATP + (R)-pantothenate | intracellular | 2.7.1.33 | Spico_0623 | -

Subsystem: Pantothenate and CoA biosynthesis